De Novo Triacylglycerol Biosynthesis TG(20:0/18:0/20:5(5Z,8Z,11Z,14Z,17Z)) (SMP0018952, PW019827)

Organism: Homo sapiens
Category: Metabolite Pathway / Metabolic

Reactions and transport
1. NADH + Dihydroxyacetone phosphate + Hydrogen Ion => NAD + Glycerol 3-phosphate; enzyme: Glycerol-3-phosphate dehydrogenase [NAD(+)], cytoplasmic (GPD1)
2. Eicosanoyl-CoA + Glycerol 3-phosphate => Coenzyme A + LPA(20:0/0:0); enzyme: Glycerol-3-phosphate acyltransferase 1, mitochondrial (GPAM)
3. LPA(20:0/0:0) + Stearoyl-CoA => Coenzyme A + PA(20:0/18:0); enzyme: 1-acyl-sn-glycerol-3-phosphate acyltransferase alpha (AGPAT1)
4. Water + PA(20:0/18:0) => DG(20:0/18:0/0:0) + Phosphate; enzyme: Phosphatidate phosphatase LPIN1 (LPIN1)
5. DG(20:0/18:0/0:0) + Eicosapentaenoyl-CoA => Coenzyme A + TG(20:0/18:0/20:5(5Z,8Z,11Z,14Z,17Z)); enzyme: Diacylglycerol O-acyltransferase 1 (DGAT1)

Linked pathways
Glycolysis via Dihydroxyacetone phosphate

Proteins
Glycerol-3-phosphate acyltransferase 1, mitochondrial (GPAM, Q9HCL2); Glycerol-3-phosphate dehydrogenase [NAD(+)], cytoplasmic (GPD1, P21695); 1-acyl-sn-glycerol-3-phosphate acyltransferase alpha (AGPAT1, Q99943); Diacylglycerol O-acyltransferase 1 (DGAT1, O75907); Phosphatidate phosphatase LPIN1 (LPIN1, Q14693)

Metabolites
Coenzyme A; DG(20:0/18:0/0:0); Dihydroxyacetone phosphate; Eicosanoyl-CoA; Eicosapentaenoyl-CoA; Glycerol 3-phosphate; Hydrogen Ion; LPA(20:0/0:0); NAD; NADH; PA(20:0/18:0); Phosphate; Stearoyl-CoA; TG(20:0/18:0/20:5(5Z,8Z,11Z,14Z,17Z)); Water

Summary
A triglyceride (TG, triacylglycerol, TAG, or triacylglyceride) is an ester derived from glycerol and three fatty acids. Triglycerides are the main constituents of body fat in humans and other animals, as well as vegetable fat. They are also present in the blood to enable the bidirectional transference of adipose fat and blood glucose from the liver, and are a major component of human skin oils. (Wikipedia) De novo biosynthesis of triglycerides is also known as the phosphatidic acid pathway, and it is mainly associated with the liver and adipose tissue. All membrane-localized enzymes are coloured dark green in the image. First, dihydroxyacetone phosphate (or glycerone phosphate) from glycolysis is used by the cytosolic enzyme glycerol-3-phosphate dehydrogenase [NAD(+)] to synthesize sn-glycerol 3-phosphate. Second, the mitochondrial outer membrane enzyme glycerol-3-phosphate acyltransferase esterifies an acyl-group to the sn-1 position of sn-glycerol 3-phosphate to form 1-acyl-sn-glycerol 3-phosphate (lysophosphatidic acid or LPA). The next three steps are localized to the endoplasmic reticulum membrane. The enzyme 1-acyl-sn-glycerol-3-phosphate acyltransferase converts LPA into phosphatidic acid (1,2-diacyl-sn-glycerol 3-phosphate) by esterifying an acyl-group to the sn-2 position of the glycerol backbone. Next, magnesium-dependent phosphatidate phosphatase catalyzes the conversion of phosphatidic acid into diacylglycerol. Last, the enzyme diacylglycerol O-acyltransferase synthesizes triacylglycerol from diacylglycerol and a fatty acyl-CoA.

References
PMID 18238778, PMID 21873652, PMID 16214399, PMID 8944226, PMID 24549054, PMID 7772607, PMID 14702039, PMID 17974005